Valine, leucine, and isoleucine metabolism in Sarcina nov ERR2221381
Subsystem of AGORA2 Sarcina nov ERR2221381, a genome-scale metabolic model of Sarcina nov ERR2221381, version 2.01. It holds 22 reactions and 13 genes.

- (R)-2,3-Dihydroxy-3-methylpentanoate + Nicotinamide adenine dinucleotide phosphate <=> (R)-3-Hydroxy-3-methyl-2-oxopentanoate + proton + Nicotinamide adenine dinucleotide phosphate - reduced in the cytosol. (R)-2,3-Dihydroxy-3-methylpentanoate:NADP+ oxidoreductase (EC 1.1.1.86), encoded by ERR2221381.contigs.RAST.CDS.2737.
- (S)-2-Aceto-2-hydroxybutanoate <=> (R)-3-Hydroxy-3-methyl-2-oxopentanoate in the cytosol. (S)-2-Aceto-2-hydroxybutanoate isomerase (EC 1.1.1.86, 5.4.99.3), encoded by ERR2221381.contigs.RAST.CDS.2737.
- 2 isobutyryl-CoA(4-) + O2 => 2 2-Methylprop-2-enoyl-CoA + 2 Water in the cytosol. acyl-CoA dehydrogenase (Isobutiryl-CoA) (EC 1.3.8.1), encoded by ERR2221381.contigs.RAST.CDS.2558.
- (R)-2,3-Dihydroxy-3-methylbutanoate => 3-methyl-2-oxobutanoate + Water in the cytosol. dihydroxy-acid dehydratase (2,3-dihydroxy-3-methylbutanoate) (EC 4.2.1.9), encoded by ERR2221381.contigs.RAST.CDS.481 or ERR2221381.contigs.RAST.CDS.2735.
- 3-Carboxy-3-hydroxy-4-methylpentanoate + Coenzyme A + proton <=> 3-methyl-2-oxobutanoate + Acetyl-CoA + Water in the cytosol. 3-methyl-2-oxobutanoate synthase (EC 2.3.3.13, 4.1.3.12), encoded by ERR2221381.contigs.RAST.CDS.3459.
- 2-Oxoglutarate + L-valine <=> 3-methyl-2-oxobutanoate + L-glutamate in the cytosol. Valine Transaminase (EC 2.6.1.42, 2.6.1.6), encoded by ERR2221381.contigs.RAST.CDS.1566 or ERR2221381.contigs.RAST.CDS.1489.
- 2-Oxoglutarate + L-isoleucine <=> 3-methyl-2-oxopentanoate + L-glutamate in the cytosol. Isoleucine Transaminase (EC 2.6.1.42), encoded by ERR2221381.contigs.RAST.CDS.1566 or ERR2221381.contigs.RAST.CDS.1489.
- 3-methyl-2-oxopentanoate + Coenzyme A + Nicotinamide adenine dinucleotide => 2-methylbutanoyl-CoA(4-) + Carbon dioxide + Nicotinamide adenine dinucleotide - reduced in the cytosol. 2-oxoisovalerate dehydrogenase (acylating; 3-methyl-2-oxopentanoate) (EC 1.2.1.25), no gene assigned.
- 2 2-methylbutanoyl-CoA(4-) + O2 => 2 2-methylcrotonoyl-CoA(4-) + 2 Water in the cytosol. (S)-2-methylbutanoyl-CoA:oxygen 2,3-oxidoreductase (EC 1.3.8.1), encoded by ERR2221381.contigs.RAST.CDS.2558.
- 2-Oxoglutarate + L-leucine <=> 4-methyl-2-oxopentanoate + L-glutamate in the cytosol. Leucine Transaminase (EC 2.6.1.42, 2.6.1.6, 2.6.1.67), encoded by ERR2221381.contigs.RAST.CDS.1489 or ERR2221381.contigs.RAST.CDS.1566.
- 4-methyl-2-oxopentanoate + Coenzyme A + Nicotinamide adenine dinucleotide <=> Carbon dioxide + Isovaleryl-CoA + Nicotinamide adenine dinucleotide - reduced in the cytosol. 2-oxoisovalerate dehydrogenase (acylating; 4-methyl-2-oxopentaoate) (EC 1.2.1.25), no gene assigned.
- (R)-2,3-Dihydroxy-3-methylpentanoate => 3-methyl-2-oxopentanoate + Water in the cytosol. Dihydroxy-acid dehydratase (2,3-dihydroxy-3-methylpentanoate) (EC 4.2.1.9), encoded by ERR2221381.contigs.RAST.CDS.481 or ERR2221381.contigs.RAST.CDS.2735.
- 3-Carboxy-2-hydroxy-4-methylpentanoate + Nicotinamide adenine dinucleotide <=> 3-Carboxy-4-methyl-2-oxopentanoate + proton + Nicotinamide adenine dinucleotide - reduced in the cytosol. 3-isopropylmalate dehydrogenase (EC 1.1.1.85), encoded by ERR2221381.contigs.RAST.CDS.2734.
- 3-Carboxy-2-hydroxy-4-methylpentanoate <=> 2-Isopropylmaleate + Water in the cytosol. 3-isopropylmalate dehydratase (EC 4.2.1.33), encoded by ERR2221381.contigs.RAST.CDS.2733 or ERR2221381.contigs.RAST.CDS.2732 or (ERR2221381.contigs.RAST.CDS.2733 and ERR2221381.contigs.RAST.CDS.2732).
- 2-Isopropylmaleate + Water <=> 3-Carboxy-3-hydroxy-4-methylpentanoate in the cytosol. 2-isopropylmalate hydratase (EC 4.2.1.33), encoded by ERR2221381.contigs.RAST.CDS.2733 or ERR2221381.contigs.RAST.CDS.2732 or (ERR2221381.contigs.RAST.CDS.2732 and ERR2221381.contigs.RAST.CDS.2733).
- (R)-2,3-Dihydroxy-3-methylbutanoate + Nicotinamide adenine dinucleotide phosphate <=> (S)-2-Acetolactate + proton + Nicotinamide adenine dinucleotide phosphate - reduced in the cytosol. ketol-acid reductoisomerase (2,3-dihydroxy-3-methylbutanoate) (EC 1.1.1.86), encoded by ERR2221381.contigs.RAST.CDS.2737.
- (S)-2-Acetolactate + Thiamine diphosphate <=> Hydroxy ethyl Thiamin diphosphate + Pyruvate in the cytosol. 2-Acetolactate pyruvate-lyase (carboxylating) (EC 2.2.1.6), encoded by ERR2221381.contigs.RAST.CDS.2736 and ERR2221381.contigs.RAST.CDS.2729.
- 2-Oxobutanoate + Hydroxy ethyl Thiamin diphosphate <=> (S)-2-Aceto-2-hydroxybutanoate + Thiamine diphosphate in the cytosol. (S)-2-Aceto-2-hydroxybutanoate pyruvate-lyase (carboxylating) (EC 2.2.1.6), encoded by ERR2221381.contigs.RAST.CDS.2729 and ERR2221381.contigs.RAST.CDS.2736.
- proton + Pyruvate + Thiamine diphosphate => Carbon dioxide + Hydroxy ethyl Thiamin diphosphate in the cytosol. pyruvatethiamin diphosphate acetaldehydetransferase (EC 2.2.1.6), encoded by ERR2221381.contigs.RAST.CDS.2736 and ERR2221381.contigs.RAST.CDS.2729.
- (S)-2-Acetolactate <=> 2-Oxo-3-hydroxyisovalerate in the cytosol. (S)-2-Acetolactate isomerase (EC 5.4.99.3, 1.1.1.86), encoded by ERR2221381.contigs.RAST.CDS.2737.
- (R)-2,3-Dihydroxy-3-methylbutanoate + Nicotinamide adenine dinucleotide phosphate <=> 2-Oxo-3-hydroxyisovalerate + proton + Nicotinamide adenine dinucleotide phosphate - reduced in the cytosol. ketol-acid reductoisomerase (2,3-dihydroxy-3-methylbutanoate) (EC 1.1.1.86), encoded by ERR2221381.contigs.RAST.CDS.2737.
- 2-methylacetoacetyl-CoA(4-) + Coenzyme A => Acetyl-CoA + Propanoyl-CoA in the cytosol. 2-Methylacetyl-CoA thiolase (EC 2.3.1.16), encoded by ERR2221381.contigs.RAST.CDS.1121.